Organism: Bos taurus
Category: Metabolite Pathway / Metabolic
Propagated by homology from SMP0042211

## Summary
A triglyceride (TG, triacylglycerol, TAG, or triacylglyceride) is an ester derived from glycerol and three fatty acids. Triglycerides are the main constituents of body fat in humans and other animals, as well as vegetable fat. They are also present in the blood to enable the bidirectional transference of adipose fat and blood glucose from the liver, and are a major component of human skin oils (Wikipedia). De novo biosynthesis of triglycerides is also known as the phosphatidic acid pathway, and it is mainly associated with the liver and adipose tissue. All membrane-localized enzymes are coloured dark green in the image. First, dihydroxyacetone phosphate (or glycerone phosphate) from glycolysis is used by the cytosolic enzyme glycerol-3-phosphate dehydrogenase [NAD(+)] to synthesize sn-glycerol 3-phosphate. Second, the mitochondrial outer membrane enzyme glycerol-3-phosphate acyltransferase esterifies an acyl-group to the sn-1 position of sn-glycerol 3-phosphate to form 1-acyl-sn-glycerol 3-phosphate (lysophosphatidic acid or LPA). The next three steps are localized to the endoplasmic reticulum membrane. The enzyme 1-acyl-sn-glycerol-3-phosphate acyltransferase converts LPA into phosphatidic acid (1,2-diacyl-sn-glycerol 3-phosphate) by esterifying an acyl-group to the sn-2 position of the glycerol backbone. Next, magnesium-dependent phosphatidate phosphatase catalyzes the conversion of phosphatidic acid into diacylglycerol. Last, the enzyme diacylglycerol O-acyltransferase synthesizes triacylglycerol from diacylglycerol and a fatty acyl-CoA.

## Proteins
Glycerol-3-phosphate dehydrogenase [NAD(+)], cytoplasmic (GPD1, Q5EA88); Dihydroxyacetone phosphate acyltransferase (GNPAT, A4IF87); Lipin 1 (LPIN1, E1BPE8); Diacylglycerol O-acyltransferase 1 (DGAT1, Q8MK44); 1-acyl-sn-glycerol-3-phosphate acyltransferase alpha (AGPAT1, Q95JH2)

## Metabolites
Coenzyme A; DG(i-22:0/i-15:0/0:0); Dihydroxyacetone phosphate; Glycerol 3-phosphate; Hydrogen Ion; Isodocosanoyl-CoA; Isoheptadecanoyl-CoA; Isopentadecanoyl-CoA; LPA(i-22:0/0:0); NAD; NADH; PA(i-22:0/i-15:0); Phosphate; TG(i-22:0/i-15:0/i-17:0); Water

## Reactions
1. NADH + Dihydroxyacetone phosphate + Hydrogen Ion => NAD + Glycerol 3-phosphate; enzyme: Glycerol-3-phosphate dehydrogenase [NAD(+)], cytoplasmic (GPD1)
2. Isodocosanoyl-CoA + Glycerol 3-phosphate => Coenzyme A + LPA(i-22:0/0:0); enzyme: Dihydroxyacetone phosphate acyltransferase (GNPAT)
3. Transport: LPA(i-22:0/0:0) [Mitochondrial Outer Membrane] => LPA(i-22:0/0:0) [Endoplasmic Reticulum Membrane]
4. Isopentadecanoyl-CoA + LPA(i-22:0/0:0) => Coenzyme A + PA(i-22:0/i-15:0); enzyme: 1-acyl-sn-glycerol-3-phosphate acyltransferase alpha (AGPAT1)
5. Water + PA(i-22:0/i-15:0) => Phosphate + DG(i-22:0/i-15:0/0:0); enzyme: Lipin 1 (LPIN1)
6. Isoheptadecanoyl-CoA + DG(i-22:0/i-15:0/0:0) => Coenzyme A + TG(i-22:0/i-15:0/i-17:0); enzyme: Diacylglycerol O-acyltransferase 1 (DGAT1)

## Linked pathways
Glycolysis via Dihydroxyacetone phosphate

## References
PMID 8944226, PMID 16305752, PMID 11860120, PMID 19393038, PMID 11827942, PMID 12077321

Pathway: De Novo Triacylglycerol Biosynthesis TG(i-22:0/i-15:0/i-17:0) (SMP0111644, PW112687)